Alternate Carbon and Nitrogen source, D Amino acids Metabolism in an organism or community that the file does not name
Subsystem of 240612_draft_model (AzizBenA/iABA974_SoF1_GEM), a genome-scale metabolic model of an organism or community that the file does not name. It holds 10 reactions and 1 gene.
The model file names no subsystems; reactions are grouped by the subsystem or pathway that their identifiers have in BiGG, VMH, KEGG or MetaCyc, so a group may be only a fragment of its pathway.

reaction | equation | compartment | EC | gene rule | PMID
D Amino acid dehydrogenase  tyr D | FAD + H2O + D Tyrosine + 2 H+ => 3-(4-Hydroxyphenyl)pyruvate + FADH2 + Ammonium | cytosol | - | AAFOLC_10305 | -
D Amino acid dehydrogenase  val D | FAD + H2O + D Valine + 2 H+ => 3-Methyl-2-oxobutanoate + FADH2 + Ammonium | cytosol | - | AAFOLC_10305 | -
D Amino acid dehydrogenase  arg D | D-Arginine + FAD + H2O => 2-Oxoarginine + FADH2 + Ammonium | cytosol | - | AAFOLC_10305 | -
D Amino acid dehydrogenase  leu D | FAD + H2O + D Leucine + 2 H+ => 4-Methyl-2-oxopentanoate + FADH2 + Ammonium | cytosol | - | AAFOLC_10305 | -
D Amino acid dehydrogenase  D met | FAD + H2O + D-Methionine => 2-keto-4-methylthiobutyrate + FADH2 + Ammonium | cytosol | - | AAFOLC_10305 | -
D Amino acid dehydrogenase  orn D | FAD + H2O + D-Ornithine => 5-Amino-2-oxopentanoate + FADH2 + Ammonium | cytosol | - | AAFOLC_10305 | -
D Amino acid dehydrogenase  pro D | FAD + D-Proline => 1-Pyrroline-2-carboxylate + FADH2 | cytosol | - | AAFOLC_10305 | -
Delta1 piperideine 2 carboxylate reductase | 1-Pyrroline-2-carboxylate + 2 H+ + NADPH => NADP+ + L-Proline | cytosol | - | - | -
D Amino acid dehydrogenase  ser D | FAD + H2O + D-Serine => FADH2 + Hydroxypyruvate + Ammonium | cytosol | - | AAFOLC_10305 | -
Cysteine racemase | L-Cysteine <=> D-Cysteine | cytosol | - | - | -